Organism: Saccharomyces cerevisiae S288C
Source: YMDB

Reactions of these enzymes among the pathway's metabolites:
1. PA(12:0/14:1(11Z)) + Hydrogen Ion + Cytidine triphosphate => Pyrophosphate + CDP-DG(12:0/14:1(11Z)); enzyme: Phosphatidate cytidylyltransferase (CDS1), Phosphatidate cytidylyltransferase, mitochondrial (TAM41)
2. CDP-DG(12:0/14:1(11Z)) + Glycerol 3-phosphate => PGP(16:0/16:0) + Hydrogen Ion + Cytidine monophosphate; enzyme: CDP-diacylglycerol--glycerol-3-phosphate 3-phosphatidyltransferase (PGS1)
3. PGP(16:0/16:0) + water => phosphate + PG(16:0/16:0); enzyme: Phosphatidylglycerophosphatase GEP4, mitochondrial (GEP4)
4. PG(16:0/16:0) + CDP-DG(20:1(13Z)/24:1(11Z)) => Cytidine monophosphate + Hydrogen Ion + CL(12:0/14:1(11Z)/20:1(13Z)/24:1(11Z)); enzyme: Cardiolipin synthase (CRD1)
5. CL(12:0/14:1(11Z)/20:1(13Z)/24:1(11Z)) => 1-MLCL(0:0/16:0/16:0/16:0); enzyme: Cld1p (N1P9W4)
6. 2-MLCL(16:0/16:0/16:0/0:0) => CL(12:0/14:1(11Z)/20:1(13Z)/24:1(11Z)); enzyme: Taz1p (N1NWI7)

Proteins:
Probable 1-acyl-sn-glycerol-3-phosphate acyltransferase (SLC1, YDL052C, P33333); Glycerol-3-phosphate O-acyltransferase 1 (GPT1, YBL011W, P32784); Glycerol-3-phosphate O-acyltransferase 2 (GPT2, YKR067W, P36148); Lysophospholipid acyltransferase (ALE1, YOR175C, Q08548); CDP-diacylglycerol--glycerol-3-phosphate 3-phosphatidyltransferase (PGS1, YCL004W, P25578); Phosphatidate cytidylyltransferase (CDS1, YBR029C, P38221); Cardiolipin synthase (CRD1, YDL142C, Q07560); Lipase 5 (TGL5, YOR081C, Q12043); Lipase 4 (TGL4, YKR089C, P36165); Phosphatidylglycerophosphatase GEP4, mitochondrial (GEP4, YHR100C, P38812); Taz1p (N1NWI7); Cld1p (N1P9W4); Mitochondrial distribution and morphology protein 35 (MDM35, YKL053C-A, O60200); Mitochondrial distribution and morphology protein 10 (MDM10, YAL010C, P18409); Maintenance of mitochondrial morphology protein 1 (MMM1, YLL006W, P41800); Mitochondrial distribution and morphology protein 34 (MDM34, YGL219C, P53083); Phosphatidate cytidylyltransferase, mitochondrial (TAM41, YGR046W, P53230); Protein UPS1, mitochondrial (UPS1, YLR193C, Q05776); Lysophosphatidic acid:oleoyl-CoA acyltransferase 1 (LOA1, YPR139C, Q06508); Mitochondrial distribution and morphology protein 12 (MDM12, YOL009C, Q92328)

Metabolites:
Coenzyme A; Glycerol 3-phosphate; Pyrophosphate; LPA(16:0/0:0); Cytidine triphosphate; Palmityl-CoA; Dihydroxyacetone phosphate; Cytidine monophosphate; NADPH; NADP; hexadec-2-enoyl-CoA; palmitoyl-CoA; hydron; water; phosphate; PA(16:0/16:1(9Z)); CL(12:0/14:1(11Z)/20:1(13Z)/24:1(11Z)); 1-MLCL(0:0/16:0/16:0/16:0); 2-MLCL(16:0/16:0/16:0/0:0); CDP-DG(12:0/14:1(11Z)); CDP-DG(20:1(13Z)/24:1(11Z)); PA(12:0/14:1(11Z)); PGP(16:0/16:0); PG(16:0/16:0); Glycerone phosphate

Pathway: Cardiolipin Biosynthesis CL(12:0/14:1(11Z)/20:1(13Z)/24:1(11Z)) (PW006555)